Pathway: Biosynthesis of secondary metabolites - Pectobacterium parmentieri WPP163 (part 2 of 3)
KEGG pathway pwa01110
Organism: Pectobacterium parmentieri WPP163 (Prokaryotes > Bacteria > Enterobacteria > Pectobacterium)
Projected from a reference pathway through KEGG orthologs, so not all of it need apply to this organism.

Glyoxylate cycle (module M00012, complete in this genome):
Step 6: (S)-Malate <=> Oxaloacetate. (S)-Malate + NAD+ <=> Oxaloacetate + NADH + H+ (R00342, EC 1.1.1.37). Catalysed by malate dehydrogenase: Pecwa_0788.

Pantothenate biosynthesis, valine/L-aspartate => pantothenate (module M00119, complete in this genome):
Step 1: L-Valine <=> 3-Methyl-2-oxobutanoic acid. Reaction R01214 (Pecwa_4219), as in step 5 of module M00019.
Step 2: 3-Methyl-2-oxobutanoic acid <=> 2-Dehydropantoate. 5,10-Methylenetetrahydrofolate + 3-Methyl-2-oxobutanoic acid + H2O <=> Tetrahydrofolate + 2-Dehydropantoate (R01226, EC 2.1.2.11). Catalysed by 3-methyl-2-oxobutanoate hydroxymethyltransferase: Pecwa_1160.
Step 3: 2-Dehydropantoate <=> (R)-Pantoate. (R)-Pantoate + NADP+ <=> 2-Dehydropantoate + NADPH + H+ (R02472, EC 1.1.1.169). Catalysed by 2-dehydropantoate 2-reductase: Pecwa_3276.
Step 4: New starting compound: L-Aspartate <=> beta-Alanine. L-Aspartate <=> beta-Alanine + CO2 (R00489, EC 4.1.1.11). Catalysed by aspartate 1-decarboxylase: Pecwa_1158.
Step 5: (R)-Pantoate + beta-Alanine <=> Pantothenate. ATP + (R)-Pantoate + beta-Alanine <=> AMP + Diphosphate + Pantothenate (R02473, EC 6.3.2.1). Catalysed by pantoate--beta-alanine ligase: Pecwa_1159.

Leucine biosynthesis, 2-oxoisovalerate => 2-oxoisocaproate (module M00432, complete in this genome):
Step 1: 3-Methyl-2-oxobutanoic acid + Acetyl-CoA <=> alpha-Isopropylmalate. alpha-Isopropylmalate + CoA <=> Acetyl-CoA + 3-Methyl-2-oxobutanoic acid + H2O (R01213, EC 2.3.3.13). Catalysed by 2-isopropylmalate synthase: Pecwa_3795.
Step 2: alpha-Isopropylmalate <=> (2R,3S)-3-Isopropylmalate. alpha-Isopropylmalate <=> 2-Isopropylmaleate + H2O (R03968, EC 4.2.1.33). Catalysed by 3-isopropylmalate/(R)-2-methylmalate dehydratase large subunit: Pecwa_1294, Pecwa_3797; 3-isopropylmalate/(R)-2-methylmalate dehydratase small subunit: Pecwa_1295, Pecwa_3798. Then: (2R,3S)-3-Isopropylmalate <=> 2-Isopropylmaleate + H2O (R04001, EC 4.2.1.33). Catalysed by 3-isopropylmalate/(R)-2-methylmalate dehydratase large subunit: Pecwa_1294, Pecwa_3797; 3-isopropylmalate/(R)-2-methylmalate dehydratase small subunit: Pecwa_1295, Pecwa_3798.
Step 3: (2R,3S)-3-Isopropylmalate => 4-Methyl-2-oxopentanoate. (2R,3S)-3-Isopropylmalate + NAD+ <=> (2S)-2-Isopropyl-3-oxosuccinate + NADH + H+ (R04426, EC 1.1.1.85). Catalysed by 3-isopropylmalate dehydrogenase: Pecwa_3796. Then: 4-Methyl-2-oxopentanoate + CO2 <=> (2S)-2-Isopropyl-3-oxosuccinate (R01652). Non-enzymatic.

dTDP-L-Rha biosynthesis, Glc-1P => dTDP-L-Rha (module M00793, complete in this genome):
Step 1: D-Glucose 1-phosphate <=> dTDP-glucose. dTTP + D-Glucose 1-phosphate <=> Diphosphate + dTDP-glucose (R02328, EC 2.7.7.24). Catalysed by glucose-1-phosphate thymidylyltransferase: Pecwa_3016.
Step 2: dTDP-glucose <=> dTDP-4-oxo-6-deoxy-D-glucose. dTDP-glucose <=> dTDP-4-oxo-6-deoxy-D-glucose + H2O (R06513, EC 4.2.1.46). Catalysed by dTDP-glucose 4,6-dehydratase: Pecwa_4198.
Step 3: dTDP-4-oxo-6-deoxy-D-glucose <=> dTDP-4-dehydro-beta-L-rhamnose (R06514, EC 5.1.3.13). Catalysed by dTDP-4-dehydrorhamnose 3,5-epimerase: Pecwa_3017.
Step 4: dTDP-4-dehydro-beta-L-rhamnose <=> dTDP-L-rhamnose. dTDP-L-rhamnose + NADP+ <=> dTDP-4-dehydro-beta-L-rhamnose + NADPH + H+ (R02777, EC 1.1.1.133). Catalysed by dTDP-4-dehydrorhamnose reductase: Pecwa_3018.

Aerobactin biosynthesis, lysine => aerobactin (module M00918, complete in this genome):
Step 1: L-Lysine <=> N6-Hydroxy-L-lysine. L-Lysine + Oxygen + NADPH + H+ <=> N6-Hydroxy-L-lysine + NADP+ + H2O (R00448, EC 1.14.13.59). Catalysed by lysine N6-hydroxylase: Pecwa_0950.
Step 2: N6-Hydroxy-L-lysine <=> N6-Acetyl-N6-hydroxy-L-lysine. Acetyl-CoA + N6-Hydroxy-L-lysine <=> CoA + N6-Acetyl-N6-hydroxy-L-lysine (R03168, EC 2.3.1.102). Catalysed by acetyl CoA:N6-hydroxylysine acetyl transferase: Pecwa_0948.
Step 3: N6-Acetyl-N6-hydroxy-L-lysine + Citrate <=> N2-Citryl-N6-acetyl-N6-hydroxy-L-lysine. Citrate + N6-Acetyl-N6-hydroxy-L-lysine + ATP <=> N2-Citryl-N6-acetyl-N6-hydroxy-L-lysine + AMP + Diphosphate (R10090, EC 6.3.2.38). Catalysed by N2-citryl-N6-acetyl-N6-hydroxylysine synthase: Pecwa_0947.
Step 4: N2-Citryl-N6-acetyl-N6-hydroxy-L-lysine <=> Aerobactin. N2-Citryl-N6-acetyl-N6-hydroxy-L-lysine + N6-Acetyl-N6-hydroxy-L-lysine + ATP <=> Aerobactin + AMP + Diphosphate (R10091, EC 6.3.2.39). Catalysed by aerobactin synthase: Pecwa_0949.

Phenylalanine biosynthesis, chorismate => phenylpyruvate => phenylalanine (module M00024, complete in this genome):
Step 1: Chorismate <=> Prephenate (R01715, EC 5.4.99.5). Catalysed by chorismate mutase: Pecwa_3009; chorismate mutase / prephenate dehydratase: Pecwa_1133; chorismate mutase / prephenate dehydrogenase: Pecwa_1132.
Step 2: Prephenate <=> Phenylpyruvate. Prephenate <=> Phenylpyruvate + H2O + CO2 (R01373, EC 4.2.1.51). Catalysed by chorismate mutase / prephenate dehydratase: Pecwa_1133.
Step 3: Phenylpyruvate <=> L-Phenylalanine. L-Phenylalanine + 2-Oxoglutarate <=> Phenylpyruvate + L-Glutamate (R00694, EC 2.6.1.1, 2.6.1.57, 2.6.1.9). Catalysed by aspartate aminotransferase: Pecwa_2055; histidinol-phosphate aminotransferase: Pecwa_2010, Pecwa_2352; aromatic-amino-acid transaminase: Pecwa_3642.

Cysteine biosynthesis, serine => cysteine (module M00021, complete in this genome):
Step 1: L-Serine <=> O-Acetyl-L-serine. L-Serine + Acetyl-CoA <=> O-Acetyl-L-serine + CoA (R00586, EC 2.3.1.30). Catalysed by serine O-acetyltransferase: Pecwa_4361.
Step 2: O-Acetyl-L-serine + Hydrogen sulfide <=> L-Cysteine. O-Acetyl-L-serine + Hydrogen sulfide <=> L-Cysteine + Acetate (R00897, EC 2.5.1.47). Catalysed by cysteine synthase: Pecwa_3256.

C10-C20 isoprenoid biosynthesis, bacteria (module M00364, complete in this genome):
Step 1: Dimethylallyl diphosphate + Isopentenyl diphosphate <=> Geranyl diphosphate. Dimethylallyl diphosphate + Isopentenyl diphosphate <=> Diphosphate + Geranyl diphosphate (R01658, EC 2.5.1.1). Catalysed by farnesyl diphosphate synthase: Pecwa_3280.
Step 2: Geranyl diphosphate + Isopentenyl diphosphate <=> trans,trans-Farnesyl diphosphate. Geranyl diphosphate + Isopentenyl diphosphate <=> Diphosphate + trans,trans-Farnesyl diphosphate (R02003, EC 2.5.1.10). Catalysed by farnesyl diphosphate synthase: Pecwa_3280.
Step 3: trans,trans-Farnesyl diphosphate + Isopentenyl diphosphate <=> Geranylgeranyl diphosphate. Reaction R02061. No gene is listed for this step.

Lysine biosynthesis, DAP aminotransferase pathway, aspartate => lysine (module M00527, partly present):
Step 1: L-Aspartate <=> 4-Phospho-L-aspartate. Reaction R00480 (Pecwa_3947, Pecwa_3863, Pecwa_0190), as in step 1 of module M00018.
Step 2: 4-Phospho-L-aspartate <=> L-Aspartate 4-semialdehyde. Reaction R02291 (Pecwa_4139), as in step 2 of module M00018.
Step 3: L-Aspartate 4-semialdehyde <=> (2S,4S)-4-Hydroxy-2,3,4,5-tetrahydrodipicolinate. L-Aspartate 4-semialdehyde + Pyruvate <=> (2S,4S)-4-Hydroxy-2,3,4,5-tetrahydrodipicolinate + H2O (R10147, EC 4.3.3.7). Catalysed by 4-hydroxy-tetrahydrodipicolinate synthase: Pecwa_0016, Pecwa_3179, Pecwa_3709, Pecwa_4125.
Step 4: (2S,4S)-4-Hydroxy-2,3,4,5-tetrahydrodipicolinate <=> 2,3,4,5-Tetrahydrodipicolinate. 2,3,4,5-Tetrahydrodipicolinate + NAD+ + H2O <=> (2S,4S)-4-Hydroxy-2,3,4,5-tetrahydrodipicolinate + NADH + H+ (R04198, EC 1.17.1.8). Catalysed by 4-hydroxy-tetrahydrodipicolinate reductase: Pecwa_3842. Alternatively: 2,3,4,5-Tetrahydrodipicolinate + NADP+ + H2O <=> (2S,4S)-4-Hydroxy-2,3,4,5-tetrahydrodipicolinate + NADPH + H+ (R04199, EC 1.17.1.8). Catalysed by 4-hydroxy-tetrahydrodipicolinate reductase: Pecwa_3842.
Step 5: 2,3,4,5-Tetrahydrodipicolinate <=> LL-2,6-Diaminoheptanedioate. Reaction R07613. No gene is listed for this step.
Step 6: LL-2,6-Diaminoheptanedioate <=> meso-2,6-Diaminoheptanedioate (R02735, EC 5.1.1.7). Catalysed by diaminopimelate epimerase: Pecwa_4166.
Step 7: meso-2,6-Diaminoheptanedioate <=> L-Lysine. meso-2,6-Diaminoheptanedioate <=> L-Lysine + CO2 (R00451, EC 4.1.1.20). Catalysed by diaminopimelate decarboxylase: Pecwa_3625.

Ornithine-ammonia cycle (module M00978, partly present):
Step 1: Ammonia <=> L-Glutamine. ATP + L-Glutamate + Ammonia <=> ADP + Orthophosphate + L-Glutamine (R00253, EC 6.3.1.2). Catalysed by glutamine synthetase: Pecwa_4503.
Step 2: L-Glutamine <=> Carbamoyl phosphate. 2 ATP + L-Glutamine + HCO3- + H2O <=> 2 ADP + Orthophosphate + L-Glutamate + Carbamoyl phosphate (R00575, EC 6.3.5.5). Catalysed by carbamoyl-phosphate synthase large subunit: Pecwa_3840; carbamoyl-phosphate synthase small subunit: Pecwa_3841.
Step 3: Carbamoyl phosphate <=> L-Citrulline. Carbamoyl phosphate + L-Ornithine <=> Orthophosphate + L-Citrulline (R01398, EC 2.1.3.3). Catalysed by ornithine carbamoyltransferase: Pecwa_0425.
Step 4: L-Citrulline <=> N-(L-Arginino)succinate. ATP + L-Citrulline + L-Aspartate <=> AMP + Diphosphate + N-(L-Arginino)succinate (R01954, EC 6.3.4.5). Catalysed by argininosuccinate synthase: Pecwa_4430.
Step 5: N-(L-Arginino)succinate <=> L-Arginine. N-(L-Arginino)succinate <=> Fumarate + L-Arginine (R01086, EC 4.3.2.1). Catalysed by argininosuccinate lyase: Pecwa_4249.
Step 6: L-Arginine <=> CO2 + Ammonia. Reaction R13308. No gene is listed for this step.

Trehalose biosynthesis, D-glucose-1P => trehalose (module M00565, partly present):
Step 1: D-Glucose 1-phosphate <=> ADP-glucose. ATP + D-Glucose 1-phosphate <=> Diphosphate + ADP-glucose (R00948, EC 2.7.7.27). Catalysed by glucose-1-phosphate adenylyltransferase: Pecwa_4134.
Step 2: ADP-glucose <=> Amylose. ADP-glucose + Amylose <=> ADP + Amylose (R02421, EC 2.4.1.21). Catalysed by starch synthase: Pecwa_4133.
Step 3: Amylose <=> Starch (R02110, EC 2.4.1.18). Catalysed by 1,4-alpha-glucan branching enzyme: Pecwa_4136.
Step 4: Starch <=> Maltodextrin. Reaction R11261. No gene is listed for this step.
Step 5: Maltodextrin <=> 1-alpha-D-[(1->4)-alpha-D-Glucosyl](n-1)-alpha-D-glucopyranoside. Reaction R01824. No gene is listed for this step.
Step 6: 1-alpha-D-[(1->4)-alpha-D-Glucosyl](n-1)-alpha-D-glucopyranoside <=> alpha,alpha-Trehalose. Reaction R11256. No gene is listed for this step.

Further reactions:
3-Oxo-OPC8-CoA <=> OPC6-CoA. OPC6-CoA + Acetyl-CoA <=> CoA + 3-Oxo-OPC8-CoA (R07891, EC 2.3.1.16). Catalysed by acetyl-CoA acyltransferase: Pecwa_1443, Pecwa_4235.
3-Oxo-OPC6-CoA <=> OPC4-CoA. OPC4-CoA + Acetyl-CoA <=> CoA + 3-Oxo-OPC6-CoA (R07895, EC 2.3.1.16). Catalysed by acetyl-CoA acyltransferase: Pecwa_1443, Pecwa_4235.
3-Oxo-OPC4-CoA <=> (+)-7-Isojasmonic acid CoA. (+)-7-Isojasmonic acid CoA + Acetyl-CoA <=> CoA + 3-Oxo-OPC4-CoA (R07899, EC 2.3.1.16). Catalysed by acetyl-CoA acyltransferase: Pecwa_1443, Pecwa_4235.
Acetyl-CoA <=> Acetoacetyl-CoA. 2 Acetyl-CoA <=> CoA + Acetoacetyl-CoA (R00238, EC 2.3.1.16, 2.3.1.9). Catalysed by acetyl-CoA C-acetyltransferase: Pecwa_3171; acetyl-CoA acyltransferase: Pecwa_1443, Pecwa_4235.
trans-Anhydromevalonate 5-phosphate <=> Isopentenyl phosphate. trans-Anhydromevalonate 5-phosphate <=> Isopentenyl phosphate + CO2 (R12895, EC 4.1.1.126). Catalysed by flavin prenyltransferase: Pecwa_1472.
2-Phosphoglycolate <=> Glycolate. 2-Phosphoglycolate + H2O <=> Glycolate + Orthophosphate (R01334, EC 3.1.3.18). Catalysed by phosphoglycolate phosphatase: Pecwa_2535, Pecwa_4055.
Glycine <=> L-Serine. 5,10-Methylenetetrahydrofolate + Glycine + H2O <=> Tetrahydrofolate + L-Serine (R00945, EC 2.1.2.1). Catalysed by glycine hydroxymethyltransferase: Pecwa_1231, Pecwa_4018.
Hydroxypyruvate <=> D-Glycerate. D-Glycerate + NAD+ <=> Hydroxypyruvate + NADH + H+ (R01388, EC 1.1.1.29, 1.1.1.81). Catalysed by glycerate dehydrogenase: Pecwa_1931; glyoxylate/hydroxypyruvate/2-ketogluconate reductase: Pecwa_4455.
Hydroxypyruvate <=> D-Glycerate. D-Glycerate + NADP+ <=> Hydroxypyruvate + NADPH + H+ (R01392, EC 1.1.1.79, 1.1.1.81). Catalysed by glyoxylate/hydroxypyruvate/2-ketogluconate reductase: Pecwa_4455.
Glycine <=> Ammonia. Glycine + Tetrahydrofolate + NAD+ <=> 5,10-Methylenetetrahydrofolate + Ammonia + CO2 + NADH + H+ (R01221, EC 1.4.1.27). Catalysed by glycine cleavage system P protein (glycine dehydrogenase): Pecwa_0840; dihydrolipoyl dehydrogenase: Pecwa_3752; glycine cleavage system T protein (aminomethyltransferase): Pecwa_0838; glycine cleavage system H protein: Pecwa_0839.
D-Fructose 6-phosphate <=> D-Mannose 6-phosphate. D-Mannose 6-phosphate <=> D-Fructose 6-phosphate (R00772, EC 5.3.1.8). Catalysed by mannose-6-phosphate isomerase: Pecwa_2340.
Anthraniloyl-CoA <=> 2-Methylquinolin-4-ol. Anthraniloyl-CoA + 2 Malonyl-CoA <=> 2-Methylquinolin-4-ol + 3 CO2 + 3 CoA (R12049, EC 2.3.1.-). Catalysed by acyl carrier protein: Pecwa_2807, Pecwa_4569, Pecwa_4570.
Indoleglycerol phosphate <=> Indole. Indoleglycerol phosphate <=> Indole + D-Glyceraldehyde 3-phosphate (R02340, EC 4.2.1.20). Catalysed by tryptophan synthase alpha chain: Pecwa_2301; tryptophan synthase beta chain: Pecwa_2302.
L-Methionine <=> S-Adenosyl-L-methionine. Orthophosphate + Diphosphate + S-Adenosyl-L-methionine <=> ATP + L-Methionine + H2O (R00177, EC 2.5.1.6). Catalysed by S-adenosylmethionine synthetase: Pecwa_3905, Pecwa_4088.
L-4-Hydroxyphenylglycine + L-Arginine + L-Serine <=> Nocardicin G. 5 ATP + 3 L-4-Hydroxyphenylglycine + L-Arginine + L-Serine + H2O <=> 5 AMP + 5 Diphosphate + Nocardicin G + L-4-Hydroxyphenylglycyl-L-arginine (R10880). Catalysed by MbtH protein: Pecwa_3734.
Phosphoenolpyruvate <=> 3-Phosphonopyruvate (R00661, EC 5.4.2.9). Catalysed by phosphoenolpyruvate phosphomutase: Pecwa_0572.
3-Phosphonopyruvate <=> Phosphonoacetaldehyde. 3-Phosphonopyruvate <=> Phosphonoacetaldehyde + CO2 (R04053, EC 4.1.1.82). Catalysed by phosphonopyruvate decarboxylase: Pecwa_0573.
Prephenate <=> L-Arogenate. Oxaloacetate + L-Arogenate <=> L-Aspartate + Prephenate (R01731, EC 2.6.1.57). Catalysed by aromatic-amino-acid transaminase: Pecwa_3642.
L-Arogenate <=> L-Phenylalanine. L-Arogenate <=> L-Phenylalanine + H2O + CO2 (R00691, EC 4.2.1.51). Catalysed by chorismate mutase / prephenate dehydratase: Pecwa_1133.
L-Glutamate + L-Cysteine => gamma-L-Glutamyl-L-cysteine. ATP + L-Glutamate + L-Cysteine <=> ADP + Orthophosphate + gamma-L-Glutamyl-L-cysteine (R00894, EC 6.3.2.2). Catalysed by glutamate---cysteine ligase: Pecwa_1120.
trans,trans-Farnesyl diphosphate <=> di-trans,poly-cis-Undecaprenyl diphosphate. trans,trans-Farnesyl diphosphate + 8 Isopentenyl diphosphate <=> di-trans,poly-cis-Undecaprenyl diphosphate + 8 Diphosphate (R06447, EC 2.5.1.31). Catalysed by undecaprenyl diphosphate synthase: Pecwa_3355.
trans,trans-Farnesyl diphosphate <=> all-trans-Octaprenyl diphosphate. trans,trans-Farnesyl diphosphate + 5 Isopentenyl diphosphate <=> all-trans-Octaprenyl diphosphate + 5 Diphosphate (R09248, EC 2.5.1.90). Catalysed by octaprenyl-diphosphate synthase: Pecwa_0792.
Acyl-carrier protein + Malonyl-CoA <=> Malonyl-[acyl-carrier protein]. Malonyl-CoA + Acyl-carrier protein <=> CoA + Malonyl-[acyl-carrier protein] (R01626, EC 2.3.1.39). Catalysed by [acyl-carrier-protein] S-malonyltransferase: Pecwa_2809.
Acetyl-CoA <=> Malonyl-CoA. ATP + Acetyl-CoA + HCO3- <=> ADP + Orthophosphate + Malonyl-CoA (R00742, EC 6.4.1.2). Catalysed by acetyl-CoA carboxylase, biotin carboxylase subunit: Pecwa_0253; acetyl-CoA carboxylase carboxyl transferase subunit alpha: Pecwa_3344; acetyl-CoA carboxylase carboxyl transferase subunit beta: Pecwa_1467; acetyl-CoA carboxylase biotin carboxyl carrier protein: Pecwa_0254.
Acetate <=> Acetyl-CoA. ATP + Acetate + CoA <=> AMP + Diphosphate + Acetyl-CoA (R00235, EC 6.2.1.1). Catalysed by acetyl-CoA synthetase: Pecwa_0914.
Propanoyl-CoA + Acetyl-CoA <=> 2-Methylacetoacetyl-CoA. Propanoyl-CoA + Acetyl-CoA <=> CoA + 2-Methylacetoacetyl-CoA (R00927, EC 2.3.1.16). Catalysed by acetyl-CoA acyltransferase: Pecwa_1443, Pecwa_4235.
cis-beta-D-Glucosyl-2-hydroxycinnamate <=> cis-2-Hydroxycinnamate. cis-beta-D-Glucosyl-2-hydroxycinnamate + H2O <=> cis-2-Hydroxycinnamate + D-Glucose (R04998, EC 3.2.1.21). Catalysed by beta-glucosidase: Pecwa_2915.
Acetaldehyde <=> Acetate. Acetaldehyde + NADP+ + H2O <=> Acetate + NADPH + H+ (R00711, EC 1.2.1.-). Catalysed by aldehyde dehydrogenase: Pecwa_4440.
Malonyl-CoA <=> Dodecanoyl-[acyl-carrier protein]. Malonyl-CoA + Acetyl-CoA <=> Dodecanoyl-[acyl-carrier protein] (R11671). Catalysed by 3-oxoacyl-[acyl-carrier protein] reductase: Pecwa_2808, Pecwa_3713, Pecwa_4581; enoyl-[acyl-carrier protein] reductase I: Pecwa_2618; [acyl-carrier-protein] S-malonyltransferase: Pecwa_2809.
L-Aspartate <=> Oxaloacetate. L-Aspartate + 2-Oxoglutarate <=> Oxaloacetate + L-Glutamate (R00355, EC 2.6.1.1). Catalysed by aspartate aminotransferase: Pecwa_2055.
Oxaloacetate <=> Phosphoenolpyruvate. ATP + Oxaloacetate <=> ADP + Phosphoenolpyruvate + CO2 (R00341, EC 4.1.1.49). Catalysed by phosphoenolpyruvate carboxykinase (ATP): Pecwa_4073.
Pyruvate <=> Phosphoenolpyruvate. ATP + Pyruvate + H2O <=> AMP + Phosphoenolpyruvate + Orthophosphate (R00199, EC 2.7.9.2). Catalysed by pyruvate, water dikinase: Pecwa_2758.
Pyruvate <=> Phosphoenolpyruvate. ATP + Pyruvate <=> ADP + Phosphoenolpyruvate (R00200, EC 2.7.1.40). Catalysed by pyruvate kinase: Pecwa_2114, Pecwa_2744, Pecwa_3622.
Pyruvate <=> Acetyl-CoA. Pyruvate + CoA + NAD+ <=> Acetyl-CoA + CO2 + NADH + H+ (R00209, EC 1.2.1.104). Catalysed by pyruvate dehydrogenase E1 component: Pecwa_3754; dihydrolipoyl dehydrogenase: Pecwa_3752; pyruvate dehydrogenase E2 component (dihydrolipoyllysine-residue acetyltransferase): Pecwa_3753.
Pyruvate <=> Acetyl-CoA. 2 Reduced ferredoxin + Acetyl-CoA + CO2 + 2 H+ <=> 2 Oxidized ferredoxin + Pyruvate + CoA (R01196, EC 1.2.7.1). Catalysed by pyruvate-ferredoxin/flavodoxin oxidoreductase: Pecwa_0933.
4-Coumarate <=> 4-Hydroxystyrene. 4-Coumarate <=> 4-Hydroxystyrene + CO2 (R02952, EC 4.1.1.102). Catalysed by flavin prenyltransferase: Pecwa_1472.
Sinapyl alcohol <=> Syringyl lignin (R03919, EC 1.11.1.21). Catalysed by catalase-peroxidase: Pecwa_2689.
L-Tyrosine <=> 3-(4-Hydroxyphenyl)pyruvate. L-Tyrosine + 2-Oxoglutarate <=> 3-(4-Hydroxyphenyl)pyruvate + L-Glutamate (R00734, EC 2.6.1.1, 2.6.1.57, 2.6.1.9). Catalysed by aspartate aminotransferase: Pecwa_2055; histidinol-phosphate aminotransferase: Pecwa_2010, Pecwa_2352; aromatic-amino-acid transaminase: Pecwa_3642.
Coniferyl alcohol <=> Guaiacyl lignin (R02596, EC 1.11.1.21). Catalysed by catalase-peroxidase: Pecwa_2689.
4-Coumaryl alcohol <=> p-Hydroxyphenyl lignin (R04007, EC 1.11.1.21). Catalysed by catalase-peroxidase: Pecwa_2689.
Dimethylallyl diphosphate <=> tRNA containing 6-isopentenyladenosine. Dimethylallyl diphosphate + tRNA adenine <=> Diphosphate + tRNA containing 6-isopentenyladenosine (R01122, EC 2.5.1.75). Catalysed by tRNA dimethylallyltransferase: Pecwa_3920.
Dimethylallyl diphosphate <=> 1-Hydroxy-2-methyl-2-butenyl 4-diphosphate. Dimethylallyl diphosphate + 2 Oxidized ferredoxin + H2O <=> 1-Hydroxy-2-methyl-2-butenyl 4-diphosphate + 2 Reduced ferredoxin + 2 H+ (R08210, EC 1.17.7.4). Catalysed by 4-hydroxy-3-methylbut-2-en-1-yl diphosphate reductase: Pecwa_3843.
Menaquinone <=> Menaquinol. Menaquinone + H+ + NADH <=> Menaquinol + NAD+ (R02964, EC 1.6.5.2). Catalysed by NAD(P)H dehydrogenase (quinone): Pecwa_3582; NAD(P)H dehydrogenase (quinone): Pecwa_4611.
Isochorismate <=> (2S,3S)-2,3-Dihydro-2,3-dihydroxybenzoate. Isochorismate + H2O <=> (2S,3S)-2,3-Dihydro-2,3-dihydroxybenzoate + Pyruvate (R03037, EC 3.3.2.1). Catalysed by bifunctional isochorismate lyase / aryl carrier protein: Pecwa_3737.
(2S,3S)-2,3-Dihydro-2,3-dihydroxybenzoate <=> 2,3-Dihydroxybenzoate. (2S,3S)-2,3-Dihydro-2,3-dihydroxybenzoate + NAD+ <=> 2,3-Dihydroxybenzoate + NADH + H+ (R01505, EC 1.3.1.28). Catalysed by 2,3-dihydro-2,3-dihydroxybenzoate dehydrogenase: Pecwa_0563.
2,3-Dihydroxybenzoate <=> Enterochelin. 6 ATP + 3 2,3-Dihydroxybenzoate + 3 L-Serine <=> Enterochelin + 6 AMP + 6 Diphosphate (R07644, EC 6.3.2.14). Catalysed by bifunctional isochorismate lyase / aryl carrier protein: Pecwa_3737; enterobactin synthetase component D / holo-[acyl-carrier protein] synthase: Pecwa_0557; 2,3-dihydroxybenzoate---[aryl-carrier protein] ligase: Pecwa_0561.
Phylloquinol <=> Phylloquinone. Phylloquinone + NADH + H+ <=> Phylloquinol + NAD+ (R03816, EC 1.6.5.2). Catalysed by NAD(P)H dehydrogenase (quinone): Pecwa_3582; NAD(P)H dehydrogenase (quinone): Pecwa_4611.
(S)-2-Acetolactate <=> (R)-Acetoin. (S)-2-Acetolactate <=> (R)-Acetoin + CO2 (R02948, EC 4.1.1.5). Catalysed by acetolactate decarboxylase: Pecwa_0835.
Diacetyl <=> (S)-Acetoin. Diacetyl + NADH + H+ <=> (S)-Acetoin + NAD+ (R09078, EC 1.1.1.304). Catalysed by meso-butanediol dehydrogenase / (S,S)-butanediol dehydrogenase / diacetyl reductase: Pecwa_0303.
L-Valine <=> 3-Methyl-2-oxobutanoic acid. L-Valine + Pyruvate <=> 3-Methyl-2-oxobutanoic acid + L-Alanine (R01215, EC 2.6.1.66). Catalysed by valine--pyruvate aminotransferase: Pecwa_0062; alanine-synthesizing transaminase: Pecwa_1490.
2-Oxoglutarate <=> Succinyl-CoA. 2-Oxoglutarate + CoA + NAD+ <=> Succinyl-CoA + CO2 + NADH + H+ (R08549, EC 1.2.1.105). Catalysed by 2-oxoglutarate dehydrogenase E1 component: Pecwa_3100; dihydrolipoyl dehydrogenase: Pecwa_3752; 2-oxoglutarate dehydrogenase E2 component (dihydrolipoamide succinyltransferase): Pecwa_3099.
L-Glutamate <=> 2-Oxoglutarate. 2 L-Glutamate + NADP+ <=> L-Glutamine + 2-Oxoglutarate + NADPH + H+ (R00114, EC 1.4.1.13). Catalysed by glutamate synthase (NADPH) large chain: Pecwa_0305; glutamate synthase (NADPH) small chain: Pecwa_0304.
L-Glutamate <=> L-Glutamyl 5-phosphate. ATP + L-Glutamate <=> ADP + L-Glutamyl 5-phosphate (R00239, EC 2.7.2.11). Catalysed by glutamate 5-kinase: Pecwa_3431.
L-Glutamate <=> N-Acetyl-L-glutamate. Acetyl-CoA + L-Glutamate <=> CoA + N-Acetyl-L-glutamate (R00259, EC 2.3.1.1). Catalysed by amino-acid N-acetyltransferase: Pecwa_3385.
N-Acetyl-L-glutamate <=> N-Acetyl-L-glutamate 5-phosphate. ATP + N-Acetyl-L-glutamate <=> ADP + N-Acetyl-L-glutamate 5-phosphate (R02649, EC 2.7.2.8). Catalysed by acetylglutamate kinase: Pecwa_4250.
L-Glutamate + L-Aspartate 4-semialdehyde <=> 2-Oxoglutarate + L-2,4-Diaminobutanoate (R06977, EC 2.6.1.76). Catalysed by diaminobutyrate-2-oxoglutarate transaminase: Pecwa_2355.
Links L-2,4-Diaminobutanoate and 1,3-Diaminopropane. L-2,4-Diaminobutanoate <=> 1,3-Diaminopropane + CO2 (R07650, EC 4.1.1.86). Catalysed by L-2,4-diaminobutyrate decarboxylase: Pecwa_2354.
Uroporphyrinogen I <=> Coproporphyrinogen I. Uroporphyrinogen I <=> Coproporphyrinogen I + 4 CO2 (R04972, EC 4.1.1.37). Catalysed by uroporphyrinogen decarboxylase: Pecwa_0223.
Heme <=> Heme O. Heme + H2O + trans,trans-Farnesyl diphosphate <=> Heme O + Diphosphate (R07411, EC 2.5.1.141). Catalysed by heme o synthase: Pecwa_3273.
3-Phospho-D-glycerate <=> 3-Phospho-D-glyceroyl phosphate. ATP + 3-Phospho-D-glycerate <=> ADP + 3-Phospho-D-glyceroyl phosphate (R01512, EC 2.7.2.3). Catalysed by phosphoglycerate kinase: Pecwa_3898.
3-Phospho-D-glycerate <=> 3-Phosphonooxypyruvate. 3-Phospho-D-glycerate + NAD+ <=> 3-Phosphonooxypyruvate + NADH + H+ (R01513, EC 1.1.1.95). Catalysed by D-3-phosphoglycerate dehydrogenase / 2-oxoglutarate reductase: Pecwa_3876.
L-Serine <=> Pyruvate. L-Serine <=> Pyruvate + Ammonia (R00220, EC 4.3.1.17, 4.3.1.19). Catalysed by L-serine dehydratase: Pecwa_2223; threonine dehydratase: Pecwa_1844, Pecwa_4217.
L-Serine <=> O-Phospho-L-serine. O-Phospho-L-serine + H2O <=> L-Serine + Orthophosphate (R00582, EC 3.1.3.3). Catalysed by phosphoserine phosphatase: Pecwa_0547.
O-Phospho-L-serine <=> 3-Phosphonooxypyruvate. O-Phospho-L-serine + 2-Oxoglutarate <=> 3-Phosphonooxypyruvate + L-Glutamate (R04173, EC 2.6.1.52). Catalysed by phosphoserine aminotransferase: Pecwa_2000.
L-Cystathionine <=> L-Homocysteine. L-Cystathionine + H2O <=> L-Homocysteine + Ammonia + Pyruvate (R01286, EC 4.4.1.13). Catalysed by cysteine-S-conjugate beta-lyase: Pecwa_0384, Pecwa_1053.
L-Homocysteine <=> L-Methionine. 5-Methyltetrahydrofolate + L-Homocysteine <=> Tetrahydrofolate + L-Methionine (R00946, EC 2.1.1.13). Catalysed by 5-methyltetrahydrofolate--homocysteine methyltransferase: Pecwa_3951.
2-(2'-Methylthio)ethylmalic acid <=> 3-(2'-Methylthio)ethylmalic acid (R08620, EC 4.2.1.170). Catalysed by 3-isopropylmalate/(R)-2-methylmalate dehydratase large subunit: Pecwa_1294, Pecwa_3797.
2-Oxo-5-methylthiopentanoic acid <=> Homomethionine. 2-Oxo-5-methylthiopentanoic acid + L-Amino acid <=> Homomethionine + 2-Oxo acid (R08622, EC 2.6.1.-). Catalysed by branched-chain amino acid aminotransferase: Pecwa_4219.
L-Homocysteine <=> L-Methionine. 5-Methyltetrahydropteroyltri-L-glutamate + L-Homocysteine <=> Tetrahydropteroyltri-L-glutamate + L-Methionine (R04405, EC 2.1.1.14). Catalysed by 5-methyltetrahydropteroyltriglutamate--homocysteine methyltransferase: Pecwa_1367, Pecwa_4356.
L-Homocysteine <=> L-Methionine. S-Methyl-L-methionine + L-Homocysteine <=> 2 L-Methionine (R11063, EC 2.1.1.10). Catalysed by homocysteine S-methyltransferase: Pecwa_2926.
D-Glycerate <=> 2-Phospho-D-glycerate. D-Glycerate + ATP <=> 2-Phospho-D-glycerate + ADP (R08572, EC 2.7.1.165). Catalysed by glycerate 2-kinase: Pecwa_3551, Pecwa_3623.
2-Phospho-D-glycerate <=> Phosphoenolpyruvate. 2-Phospho-D-glycerate <=> Phosphoenolpyruvate + H2O (R00658, EC 4.2.1.11). Catalysed by enolase 1/2/3: Pecwa_3545.
2-Phospho-D-glycerate <=> 3-Phospho-D-glycerate (R01518, EC 5.4.2.11). Catalysed by 2,3-bisphosphoglycerate-dependent phosphoglycerate mutase: Pecwa_3076; 2,3-bisphosphoglycerate-dependent phosphoglycerate mutase: Pecwa_3868.
Ammonia <=> L-Glutamine. L-Glutamine + H2O <=> L-Glutamate + Ammonia (R00256, EC 6.3.5.5). Catalysed by carbamoyl-phosphate synthase large subunit: Pecwa_3840; carbamoyl-phosphate synthase small subunit: Pecwa_3841.
L-Proline <=> (S)-1-Pyrroline-5-carboxylate. L-Proline + NAD+ <=> (S)-1-Pyrroline-5-carboxylate + NADH + H+ (R01248, EC 1.5.1.2). Catalysed by pyrroline-5-carboxylate reductase: Pecwa_3608.
L-Proline <=> (S)-1-Pyrroline-5-carboxylate. L-Proline + NADP+ <=> (S)-1-Pyrroline-5-carboxylate + NADPH + H+ (R01251, EC 1.5.1.2). Catalysed by pyrroline-5-carboxylate reductase: Pecwa_3608.
L-Proline <=> (S)-1-Pyrroline-5-carboxylate. L-Proline + Quinone <=> (S)-1-Pyrroline-5-carboxylate + Hydroquinone (R01253, EC 1.5.5.2). Catalysed by RHH-type transcriptional regulator, proline utilization regulon repressor / proline dehydrogenase / delta 1-pyrroline-5-carboxylate dehydrogenase: Pecwa_4209.
ATP + Glycerol <=> ADP + sn-Glycerol 3-phosphate (R00847, EC 2.7.1.30). Catalysed by glycerol kinase: Pecwa_0174.
Phosphatidate <=> CDP-diacylglycerol. CDP-diacylglycerol + H2O <=> CMP + Phosphatidate (R01797, EC 3.6.1.26). Catalysed by CDP-diacylglycerol pyrophosphatase: Pecwa_1835.
CDP-diacylglycerol <=> Phosphatidylserine. CDP-diacylglycerol + L-Serine <=> CMP + Phosphatidylserine (R01800, EC 2.7.8.8). Catalysed by CDP-diacylglycerol---serine O-phosphatidyltransferase: Pecwa_3494.
Phosphatidylserine <=> Phosphatidylethanolamine. Phosphatidylserine <=> Phosphatidylethanolamine + CO2 (R02055, EC 4.1.1.65). Catalysed by phosphatidylserine decarboxylase: Pecwa_3933.
Phosphatidate <=> CDP-diacylglycerol. CTP + Phosphatidate <=> Diphosphate + CDP-diacylglycerol (R01799, EC 2.7.7.41). Catalysed by phosphatidate cytidylyltransferase: Pecwa_3354, Pecwa_3955.
Phosphatidate <=> 1-Acyl-sn-glycerol 3-phosphate. Phosphatidate + CoA <=> 1-Acyl-sn-glycerol 3-phosphate + Acyl-CoA (R02241, EC 2.3.1.51). Catalysed by 1-acyl-sn-glycerol-3-phosphate acyltransferase: Pecwa_0340.
1,2-Diacyl-sn-glycerol <=> Phosphatidate. ATP + 1,2-Diacyl-sn-glycerol <=> ADP + Phosphatidate (R02240, EC 2.7.1.107). Catalysed by diacylglycerol kinase (ATP): Pecwa_0732.
